Organism: Escherichia coli UMN026
Category: Metabolic
Propagated by homology from PW000923

## Summary
The sulfur metabolism pathway starts in three possible ways. The first is the uptake of sulfate through an active transport reaction via a sulfate transport system containing an ATP-binding protein which hydrolyses ATP. Sulfate is converted by the sulfate adenylyltransferase enzymatic complex to adenosine phosphosulfate through the addition of adenine from a molecule of ATP, along with one phosphate group. Adenosine phosphosulfate is further converted to phoaphoadenosine phosphosulfate through an ATP hydrolysis and dehydrogenation reaction by the adenylyl-sulfate kinase. Phoaphoadenosine phosphosulfate is finally dehydrogenated and converted to sulfite by phosphoadenosine phosphosulfate reductase. This reaction requires magnesium, and adenosine 3',5'-diphosphate is the bi-product. A thioredoxin is also oxidized. Sulfite can also be produced from the dehydrogenation of cyanide along with the conversion of thiosulfate to thiocyanate by the thiosulfate sulfurtransferase enzymatic complex. Sulfite next undergoes a series of reactions that lead to the production of pyruvic acid, which is a precursor for pathways such as gluconeogenesis. The first reaction in this series is the conversion of sulfite to hydrogen sulfide through hygrogenation and the deoxygenation of sulfite to form a water molecule. The reaction is catalyzed by the sulfite reductase [NADPH] flavoprotein alpha and beta components. Siroheme, 4Fe-4S, flavin mononucleotide, and FAD function as cofactors or prosthetic groups. Hydrogen sulfide next undergoes dehydrogenation in a reversible reaction to form L-Cysteine and acetic acid, via the cysteine synthase complex and the coenzyme pyridoxal 5'-phosphate. L-Cysteine is dehydrogenated and converted to 2-aminoacrylic acid (a bronsted acid) and hydrogen sulfide(which may be reused) by a larger enzymatic complex composed of cysteine synthase A/B, protein malY, cystathionine-β-lyase, and tryptophanase, along with the coenzyme pyridoxal 5'-phosphate. 2-aminoacrylic acid isomerizes to 2-iminopropanoate, which along with a water molecule and a hydrogen ion is lastly converted to pyruvic acid and ammonium in a spontaneous fashion. The second possible initial starting point for sulfur metabolism is the import of taurine(an alternate sulfur source) into the cytoplasm via the taurine ABC transporter complex. Taurine, oxoglutaric acid, and oxygen are converted to sulfite by the alpha-ketoglutarate-dependent taurine dioxygenase. Carbon dioxide, succinic acid, and aminoacetaldehyde are bi-products of this reaction. Sulfite next enters pyruvic acid synthesis as already described. The third variant of sulfur metabolism starts with the import of an alkyl sulfate, in this case 1-butanesulfonate, into the cytoplasm via an aliphatic sulfonate ABC transporter complex which hydrolyses ATP. 1-butanesulfonate is dehydrogenated and along with oxygen is converted to sulfite and betaine aldehyde by the FMNH2-dependent alkanesulfonate monooxygenase enzyme. Water and flavin mononucleotide(which is used in a subsequent reaction as a prosthetic group) are also produced. Sulfite is next converted to pyruvic acid by the process already described.

Pathway: Sulfur Metabolism (Butanesulfonate) (PW456873)